Pathway: Mycolic acid biosynthesis - Staphylococcus aureus subsp. aureus HO 5096 0412 (MRSA)
KEGG pathway sux00074
Organism: Staphylococcus aureus subsp. aureus HO 5096 0412 (MRSA) (Prokaryotes > Bacteria > Bacilli > Staphylococcus)
The steps and any description are KEGG's general ones. This genome's genes are matched to them by orthology.
Class: Metabolism > Lipid metabolism

[Reactions]
  Malonyl-CoA + Acyl-carrier protein => Malonyl-[acyl-carrier protein]. Malonyl-CoA + Acyl-carrier protein <=> CoA + Malonyl-[acyl-carrier protein] (R01626, EC 2.3.1.39). Catalysed by [acyl-carrier-protein] S-malonyltransferase: fabD (SAEMRSA15_10630).
  Apo-[acyl-carrier protein] => Acyl-carrier protein. CoA + Apo-[acyl-carrier protein] <=> Adenosine 3',5'-bisphosphate + Acyl-carrier protein (R01625, EC 2.7.8.7). Catalysed by holo-[acyl-carrier protein] synthase: acpS (SAEMRSA15_19810).

[Other genes on the map]
  acpP (SAEMRSA15_10650): acyl carrier protein [K02078]
